2-Oxocarboxylic acid metabolism - Atlantibacter hermannii
KEGG pathway ahn01210
Organism: Atlantibacter hermannii (Prokaryotes > Bacteria > Enterobacteria > Atlantibacter)
Genes are placed on KEGG's reference pathway by orthology. The organism may not use every step.
Class: Pathway map

2-Oxocarboxylic acids, also called 2-oxo acids and alpha-keto acids, are the most elementary set of metabolites that includes pyruvate (2-oxopropanoate), 2-oxobutanoate, oxaloacetate (2-oxosuccinate) and 2-oxoglutarate. This diagram illustrates the architecture of chain extension and modification reaction modules for 2-oxocarboxylic acids. The chain extension module RM001 is a tricarboxylic pathway where acetyl-CoA derived carbon is used to extend the chain length by one. The chain modification modules RM002 (including RM032) and RM033, together with a reductive amination step (RC00006 or RC00036), generate basic and branched-chain amino acids, respectively. The modification module RM030 is used in the biosynthesis of glucosinolates, a class of plant secondary metabolites, for conversion to oxime followed by addition of thio-glucose moiety. Furthermore, the chain extension from 2-oxoadipate to 2-oxosuberate is followed by coenzyme B biosynthesis in methonogenic archaea.

Valine/isoleucine biosynthesis, pyruvate => valine / 2-oxobutanoate => isoleucine (module M00019, complete in this genome)
1. Pyruvate => (S)-2-Acetolactate. (S)-2-Acetolactate + CO2 <=> 2 Pyruvate (R00226, EC 2.2.1.6). Catalysed by acetolactate synthase I/II/III large subunit: ilvB (NCTC12129_00023), ilvI (NCTC12129_04179), ilvG (NCTC12129_04786); acetolactate synthase I/III small subunit: ilvN (NCTC12129_00024), ilvH (NCTC12129_04178); acetolactate synthase II small subunit: ilvM (NCTC12129_04785).
2. (S)-2-Acetolactate <=> 3-Hydroxy-3-methyl-2-oxobutanoic acid (R05071, EC 1.1.1.86). Catalysed by ketol-acid reductoisomerase: ilvC (NCTC12129_04779).
3. 3-Hydroxy-3-methyl-2-oxobutanoic acid => (R)-2,3-Dihydroxy-3-methylbutanoate. (R)-2,3-Dihydroxy-3-methylbutanoate + NADP+ <=> 3-Hydroxy-3-methyl-2-oxobutanoic acid + NADPH + H+ (R04440, EC 1.1.1.86). Catalysed by ketol-acid reductoisomerase: ilvC.
Alternative to steps 2-3: (S)-2-Acetolactate => (R)-2,3-Dihydroxy-3-methylbutanoate. (R)-2,3-Dihydroxy-3-methylbutanoate + NADP+ <=> (S)-2-Acetolactate + NADPH + H+ (R04439, EC 1.1.1.86). Catalysed by ketol-acid reductoisomerase: ilvC.
4. (R)-2,3-Dihydroxy-3-methylbutanoate => 3-Methyl-2-oxobutanoic acid. (R)-2,3-Dihydroxy-3-methylbutanoate <=> 3-Methyl-2-oxobutanoic acid + H2O (R04441, EC 4.2.1.9). Catalysed by dihydroxy-acid dehydratase: ilvD (NCTC12129_04783).
5. 3-Methyl-2-oxobutanoic acid <=> L-Valine. L-Valine + 2-Oxoglutarate <=> 3-Methyl-2-oxobutanoic acid + L-Glutamate (R01214, EC 2.6.1.42). Catalysed by branched-chain amino acid aminotransferase: ilvE (NCTC12129_04784).
6. New starting compound: 2-Oxobutanoate => (S)-2-Aceto-2-hydroxybutanoate. Pyruvate + 2-Oxobutanoate <=> (S)-2-Aceto-2-hydroxybutanoate + CO2 (R08648, EC 2.2.1.6). Catalysed by acetolactate synthase I/II/III large subunit: ilvB, ilvI, ilvG; acetolactate synthase I/III small subunit: ilvN, ilvH; acetolactate synthase II small subunit: ilvM.
7. (S)-2-Aceto-2-hydroxybutanoate <=> (R)-3-Hydroxy-3-methyl-2-oxopentanoate (R05069, EC 1.1.1.86). Catalysed by ketol-acid reductoisomerase: ilvC.
8. (R)-3-Hydroxy-3-methyl-2-oxopentanoate => (R)-2,3-Dihydroxy-3-methylpentanoate. (R)-2,3-Dihydroxy-3-methylpentanoate + NADP+ <=> (R)-3-Hydroxy-3-methyl-2-oxopentanoate + NADPH + H+ (R05068, EC 1.1.1.86). Catalysed by ketol-acid reductoisomerase: ilvC.
9. (R)-2,3-Dihydroxy-3-methylpentanoate => (S)-3-Methyl-2-oxopentanoic acid. (R)-2,3-Dihydroxy-3-methylpentanoate <=> (S)-3-Methyl-2-oxopentanoic acid + H2O (R05070, EC 4.2.1.9). Catalysed by dihydroxy-acid dehydratase: ilvD.
10. (S)-3-Methyl-2-oxopentanoic acid <=> L-Isoleucine. L-Isoleucine + 2-Oxoglutarate <=> (S)-3-Methyl-2-oxopentanoic acid + L-Glutamate (R02199, EC 2.6.1.42). Catalysed by branched-chain amino acid aminotransferase: ilvE.

Citrate cycle, first carbon oxidation, oxaloacetate => 2-oxoglutarate (module M00010, complete in this genome)
1. Oxaloacetate + Acetyl-CoA => Citrate. Citrate + CoA <=> Acetyl-CoA + H2O + Oxaloacetate (R00351, EC 2.3.3.1). Catalysed by citrate synthase: gltA (NCTC12129_03494).
2. Citrate => Isocitrate. Citrate <=> cis-Aconitate + H2O (R01325, EC 4.2.1.3). Catalysed by aconitate hydratase: acnA_3 (NCTC12129_02904); aconitate hydratase 2 / 2-methylisocitrate dehydratase: acnB (NCTC12129_00910); aconitate hydratase A / 2-methylisocitrate dehydratase: acnA_3 (NCTC12129_02904), acnA_2 (NCTC12129_02903). Then: Isocitrate <=> cis-Aconitate + H2O (R01900, EC 4.2.1.3). Catalysed by aconitate hydratase: acnA_3; aconitate hydratase 2 / 2-methylisocitrate dehydratase: acnB; aconitate hydratase A / 2-methylisocitrate dehydratase: acnA_3, acnA_2. Alternatively: Citrate <=> Isocitrate (R01324, EC 4.2.1.3). Catalysed by aconitate hydratase: acnA_3; aconitate hydratase 2 / 2-methylisocitrate dehydratase: acnB; aconitate hydratase A / 2-methylisocitrate dehydratase: acnA_3, acnA_2.
3. Isocitrate => 2-Oxoglutarate. Isocitrate + NADP+ <=> Oxalosuccinate + NADPH + H+ (R01899, EC 1.1.1.42). Catalysed by isocitrate dehydrogenase: icdA (NCTC12129_02174). Then: Oxalosuccinate <=> 2-Oxoglutarate + CO2 (R00268, EC 1.1.1.42). Catalysed by isocitrate dehydrogenase: icdA. Alternatively: Isocitrate + NADP+ <=> 2-Oxoglutarate + CO2 + NADPH + H+ (R00267, EC 1.1.1.42). Catalysed by isocitrate dehydrogenase: icdA.

Ornithine biosynthesis, glutamate => ornithine (module M00028, complete in this genome)
1. L-Glutamate => N-Acetyl-L-glutamate. Acetyl-CoA + L-Glutamate <=> CoA + N-Acetyl-L-glutamate (R00259, EC 2.3.1.1). Catalysed by amino-acid N-acetyltransferase: argA (NCTC12129_04006).
2. N-Acetyl-L-glutamate => N-Acetyl-L-glutamate 5-phosphate. ATP + N-Acetyl-L-glutamate <=> ADP + N-Acetyl-L-glutamate 5-phosphate (R02649, EC 2.7.2.8). Catalysed by acetylglutamate kinase: argB (NCTC12129_04810).
3. N-Acetyl-L-glutamate 5-phosphate => N-Acetyl-L-glutamate 5-semialdehyde. N-Acetyl-L-glutamate 5-semialdehyde + Orthophosphate + NADP+ <=> N-Acetyl-L-glutamate 5-phosphate + NADPH + H+ (R03443, EC 1.2.1.38). Catalysed by N-acetyl-gamma-glutamyl-phosphate reductase: argC (NCTC12129_04811).
4. N-Acetyl-L-glutamate 5-semialdehyde => N-Acetylornithine. N-Acetylornithine + 2-Oxoglutarate <=> N-Acetyl-L-glutamate 5-semialdehyde + L-Glutamate (R02283, EC 2.6.1.11). Catalysed by acetylornithine/N-succinyldiaminopimelate aminotransferase: argD (NCTC12129_00416).
5. N-Acetylornithine => L-Ornithine. N-Acetylornithine + H2O <=> Acetate + L-Ornithine (R00669, EC 3.5.1.16). Catalysed by acetylornithine deacetylase: argE_3 (NCTC12129_04812), argE_4 (NCTC12129_04813).

Leucine biosynthesis, 2-oxoisovalerate => 2-oxoisocaproate (module M00432, complete in this genome)
1. 3-Methyl-2-oxobutanoic acid + Acetyl-CoA => alpha-Isopropylmalate. alpha-Isopropylmalate + CoA <=> Acetyl-CoA + 3-Methyl-2-oxobutanoic acid + H2O (R01213, EC 2.3.3.13). Catalysed by 2-isopropylmalate synthase: leuA (NCTC12129_04182).
2. alpha-Isopropylmalate => (2R,3S)-3-Isopropylmalate. alpha-Isopropylmalate <=> 2-Isopropylmaleate + H2O (R03968, EC 4.2.1.33). Catalysed by 3-isopropylmalate/(R)-2-methylmalate dehydratase large subunit: leuC (NCTC12129_04184); 3-isopropylmalate/(R)-2-methylmalate dehydratase small subunit: leuD (NCTC12129_04185). Then: (2R,3S)-3-Isopropylmalate <=> 2-Isopropylmaleate + H2O (R04001, EC 4.2.1.33). Catalysed by 3-isopropylmalate/(R)-2-methylmalate dehydratase large subunit: leuC; 3-isopropylmalate/(R)-2-methylmalate dehydratase small subunit: leuD.
3. (2R,3S)-3-Isopropylmalate => 4-Methyl-2-oxopentanoate. (2R,3S)-3-Isopropylmalate + NAD+ <=> (2S)-2-Isopropyl-3-oxosuccinate + NADH + H+ (R04426, EC 1.1.1.85). Catalysed by 3-isopropylmalate dehydrogenase: leuB (NCTC12129_04183). Then: 4-Methyl-2-oxopentanoate + CO2 <=> (2S)-2-Isopropyl-3-oxosuccinate (R01652). Non-enzymatic.

Pyruvate oxidation, pyruvate => acetyl-CoA (module M00307, complete in this genome)
1. Pyruvate + Thiamin diphosphate => 2-(alpha-Hydroxyethyl)thiamine diphosphate. Pyruvate + Thiamin diphosphate <=> 2-(alpha-Hydroxyethyl)thiamine diphosphate + CO2 (R00014, EC 1.2.4.1, 2.2.1.6). Catalysed by pyruvate dehydrogenase E1 component: aceE (NCTC12129_00903); acetolactate synthase I/II/III large subunit: ilvB, ilvI, ilvG; acetolactate synthase I/III small subunit: ilvN, ilvH; acetolactate synthase II small subunit: ilvM.
2. 2-(alpha-Hydroxyethyl)thiamine diphosphate + Enzyme N6-(lipoyl)lysine <=> [Dihydrolipoyllysine-residue acetyltransferase] S-acetyldihydrolipoyllysine + Thiamin diphosphate (R03270, EC 1.2.4.1). Catalysed by pyruvate dehydrogenase E1 component: aceE.
3. [Dihydrolipoyllysine-residue acetyltransferase] S-acetyldihydrolipoyllysine => Acetyl-CoA + Enzyme N6-(dihydrolipoyl)lysine. Acetyl-CoA + Enzyme N6-(dihydrolipoyl)lysine <=> CoA + [Dihydrolipoyllysine-residue acetyltransferase] S-acetyldihydrolipoyllysine (R02569, EC 2.3.1.12). Catalysed by pyruvate dehydrogenase E2 component (dihydrolipoyllysine-residue acetyltransferase): aceF_1 (NCTC12129_00904).
Alternative to steps 1-3: Pyruvate => Acetyl-CoA. Pyruvate + CoA + NAD+ <=> Acetyl-CoA + CO2 + NADH + H+ (R00209, EC 1.2.1.104). Catalysed by pyruvate dehydrogenase E1 component: aceE; dihydrolipoyl dehydrogenase: lpdA (NCTC12129_00906); pyruvate dehydrogenase E2 component (dihydrolipoyllysine-residue acetyltransferase): aceF_1. Alternatively: 2 Reduced ferredoxin + Acetyl-CoA + CO2 + 2 H+ <=> 2 Oxidized ferredoxin + Pyruvate + CoA (R01196, EC 1.2.7.1). Catalysed by pyruvate-ferredoxin/flavodoxin oxidoreductase: porA (NCTC12129_02847). Alternatively: Pyruvate + CoA + Oxidized flavodoxin <=> Acetyl-CoA + CO2 + Reduced flavodoxin (R10866, EC 1.2.8.1). Catalysed by pyruvate-ferredoxin/flavodoxin oxidoreductase: porA.
4. Enzyme N6-(dihydrolipoyl)lysine => Enzyme N6-(lipoyl)lysine. Enzyme N6-(dihydrolipoyl)lysine + NAD+ <=> Enzyme N6-(lipoyl)lysine + NADH + H+ (R07618, EC 1.8.1.4). Catalysed by dihydrolipoyl dehydrogenase: lpdA.

Isoleucine biosynthesis, pyruvate => 2-oxobutanoate (module M00535, partly present)
1. Pyruvate => (R)-2-Methylmalate. Reaction R07399. No gene is listed for this step.
2. (R)-2-Methylmalate => 2-Methylmaleate. (R)-2-Methylmalate <=> 2-Methylmaleate + H2O (R03896, EC 4.2.1.35). Catalysed by 3-isopropylmalate/(R)-2-methylmalate dehydratase large subunit: leuC; 3-isopropylmalate/(R)-2-methylmalate dehydratase small subunit: leuD.
3. 2-Methylmaleate => D-erythro-3-Methylmalate. 2-Methylmaleate + H2O <=> D-erythro-3-Methylmalate (R03898, EC 4.2.1.35). Catalysed by 3-isopropylmalate/(R)-2-methylmalate dehydratase large subunit: leuC; 3-isopropylmalate/(R)-2-methylmalate dehydratase small subunit: leuD.
4. D-erythro-3-Methylmalate => 2-Oxobutanoate. 2-Oxobutanoate + CO2 + NADH + H+ <=> D-erythro-3-Methylmalate + NAD+ (R00994, EC 1.1.1.85). Catalysed by 3-isopropylmalate dehydrogenase: leuB.

Further reactions
L-Aspartate => 4-Phospho-L-aspartate. ATP + L-Aspartate <=> ADP + 4-Phospho-L-aspartate (R00480, EC 2.7.2.4). Catalysed by aspartate kinase: lysC (NCTC12129_04618).
4-Phospho-L-aspartate => L-Aspartate 4-semialdehyde. L-Aspartate 4-semialdehyde + Orthophosphate + NADP+ <=> 4-Phospho-L-aspartate + NADPH + H+ (R02291, EC 1.2.1.11). Catalysed by aspartate-semialdehyde dehydrogenase: asd (NCTC12129_00349).
2-Oxoglutarate <=> L-Glutamate. L-Alanine + 2-Oxoglutarate <=> Pyruvate + L-Glutamate (R00258, EC 2.6.1.2). Catalysed by alanine-synthesizing transaminase: NCTC12129_01523.
Links 2-Oxoglutarate + L-Phenylalanine and L-Glutamate + Phenylpyruvate. L-Phenylalanine + 2-Oxoglutarate <=> Phenylpyruvate + L-Glutamate (R00694, EC 2.6.1.1). Catalysed by aspartate aminotransferase: aspC_2 (NCTC12129_01866).
Links 2-Oxoglutarate + L-Tyrosine and L-Glutamate + 3-(4-Hydroxyphenyl)pyruvate. L-Tyrosine + 2-Oxoglutarate <=> 3-(4-Hydroxyphenyl)pyruvate + L-Glutamate (R00734, EC 2.6.1.1). Catalysed by aspartate aminotransferase: aspC_2.
2-Oxoglutarate => Succinyl-CoA. 2-Oxoglutarate + CoA + NAD+ <=> Succinyl-CoA + CO2 + NADH + H+ (R08549, EC 1.2.1.105). Catalysed by 2-oxoglutarate dehydrogenase E1 component: sucA (NCTC12129_03489); dihydrolipoyl dehydrogenase: lpdA; 2-oxoglutarate dehydrogenase E2 component (dihydrolipoamide succinyltransferase): sucB (NCTC12129_03488).
2-Oxoadipate => Glutaryl-CoA. 2-Oxoadipate + CoA + NAD+ <=> Glutaryl-CoA + CO2 + NADH + H+ (R01933, EC 1.2.1.-). Catalysed by dihydrolipoyl dehydrogenase: lpdA; 2-oxoglutarate dehydrogenase E2 component (dihydrolipoamide succinyltransferase): sucB.
2-Oxoadipate <=> L-2-Aminoadipate. L-2-Aminoadipate + 2-Oxoglutarate <=> 2-Oxoadipate + L-Glutamate (R01939, EC 2.6.1.39). Catalysed by 2-aminoadipate transaminase: ydcR1_1 (NCTC12129_02591).
3-Methyl-2-oxobutanoic acid => 2-Methylpropanoyl-CoA. 3-Methyl-2-oxobutanoic acid + CoA + NAD+ <=> 2-Methylpropanoyl-CoA + CO2 + NADH + H+ (R01210, EC 1.2.1.25). Catalysed by dihydrolipoyl dehydrogenase: lpdA.
2-Oxobutanoate <=> (S)-2-Aminobutanoate. (S)-2-Aminobutanoate + 2-Oxoglutarate <=> 2-Oxobutanoate + L-Glutamate (R10991, EC 2.6.1.42). Catalysed by branched-chain amino acid aminotransferase: ilvE.
(S)-3-Methyl-2-oxopentanoic acid => (S)-2-Methylbutanoyl-CoA. (S)-3-Methyl-2-oxopentanoic acid + CoA + NAD+ <=> (S)-2-Methylbutanoyl-CoA + CO2 + NADH + H+ (R03171, EC 1.2.1.25). Catalysed by dihydrolipoyl dehydrogenase: lpdA.
Oxaloacetate <=> L-Aspartate. L-Aspartate + 2-Oxoglutarate <=> Oxaloacetate + L-Glutamate (R00355, EC 2.6.1.1). Catalysed by aspartate aminotransferase: aspC_2.
alpha-Isopropylmalate => (2R,3S)-3-Isopropylmalate. (2R,3S)-3-Isopropylmalate <=> alpha-Isopropylmalate (R10170, EC 4.2.1.33). Catalysed by 3-isopropylmalate/(R)-2-methylmalate dehydratase large subunit: leuC; 3-isopropylmalate/(R)-2-methylmalate dehydratase small subunit: leuD.
(2R,3S)-3-Isopropylmalate => 4-Methyl-2-oxopentanoate. (2R,3S)-3-Isopropylmalate + NAD+ <=> 4-Methyl-2-oxopentanoate + CO2 + NADH + H+ (R10052, EC 1.1.1.85). Catalysed by 3-isopropylmalate dehydrogenase: leuB.
4-Methyl-2-oxopentanoate <=> L-Leucine. L-Leucine + 2-Oxoglutarate <=> 4-Methyl-2-oxopentanoate + L-Glutamate (R01090, EC 2.6.1.42). Catalysed by branched-chain amino acid aminotransferase: ilvE.
4-Methyl-2-oxopentanoate => 3-Methylbutanoyl-CoA. 4-Methyl-2-oxopentanoate + CoA + NAD+ <=> 3-Methylbutanoyl-CoA + CO2 + NADH + H+ (R01651, EC 1.2.1.25). Catalysed by dihydrolipoyl dehydrogenase: lpdA.
L-Alanine <=> Pyruvate. L-Alanine + Glyoxylate <=> Pyruvate + Glycine (R00369, EC 2.6.1.-). Catalysed by 2-aminoadipate transaminase: ydcR1_1.
2-(2'-Methylthio)ethylmalic acid <=> 3-(2'-Methylthio)ethylmalic acid (R08620, EC 4.2.1.170). Catalysed by 3-isopropylmalate/(R)-2-methylmalate dehydratase large subunit: leuC.
Links 2-Oxo-5-methylthiopentanoic acid and Homomethionine. 2-Oxo-5-methylthiopentanoic acid + L-Amino acid <=> Homomethionine + 2-Oxo acid (R08622, EC 2.6.1.-). Catalysed by branched-chain amino acid aminotransferase: ilvE.
2-(3'-Methylthio)propylmalic acid <=> 3-(3'-Methylthio)propylmalic acid (R08624, EC 4.2.1.170). Catalysed by 3-isopropylmalate/(R)-2-methylmalate dehydratase large subunit: leuC.
Links 2-Oxo-6-methylthiohexanoic acid and Dihomomethionine. 2-Oxo-6-methylthiohexanoic acid + L-Amino acid <=> Dihomomethionine + 2-Oxo acid (R08626, EC 2.6.1.-). Catalysed by branched-chain amino acid aminotransferase: ilvE.
2-(4'-Methylthio)butylmalic acid <=> 3-(4'-Methylthio)butylmalic acid (R08628, EC 4.2.1.170). Catalysed by 3-isopropylmalate/(R)-2-methylmalate dehydratase large subunit: leuC.
2-(5'-Methylthio)pentylmalic acid <=> 3-(5'-Methylthio)pentylmalic acid (R08634, EC 4.2.1.170). Catalysed by 3-isopropylmalate/(R)-2-methylmalate dehydratase large subunit: leuC.
2-(6'-Methylthio)hexylmalic acid <=> 3-(6'-Methylthio)hexylmalic acid (R08641, EC 4.2.1.170). Catalysed by 3-isopropylmalate/(R)-2-methylmalate dehydratase large subunit: leuC.
2-(7'-Methylthio)heptylmalic acid <=> 3-(7'-Methylthio)heptylmalic acid (R08645, EC 4.2.1.170). Catalysed by 3-isopropylmalate/(R)-2-methylmalate dehydratase large subunit: leuC.

Modules complete in this genome
Valine/isoleucine biosynthesis, pyruvate => valine / 2-oxobutanoate => isoleucine (M00019)
Ornithine biosynthesis, glutamate => ornithine (M00028)
Citrate cycle, first carbon oxidation, oxaloacetate => 2-oxoglutarate (M00010)
Citrate cycle, second carbon oxidation, 2-oxoglutarate => oxaloacetate (M00011)
Leucine biosynthesis, 2-oxoisovalerate => 2-oxoisocaproate (M00432)
Pyruvate oxidation, pyruvate => acetyl-CoA (M00307)

Related pathways
Citrate cycle (TCA cycle); Arginine biosynthesis; Alanine, aspartate and glutamate metabolism; Glycine, serine and threonine metabolism; Cysteine and methionine metabolism; Valine, leucine and isoleucine biosynthesis; Lysine biosynthesis; Lysine degradation; Pyruvate metabolism; Propanoate metabolism; Methane metabolism
